AGORA2 Bacteroides fragilis HMW 610: Vitamin B12 metabolism
Organism: Bacteroides fragilis HMW 610
28 reactions and 18 genes.

reaction | equation | compartment | EC | gene rule | PMID
Cobinamide adenyltransferase | ATP + Cobinamide + H+ <=> Adenosyl cobinamide + triphosphate(5-) | cytosol | 2.5.1.17 | - | -
Adenosyl cobinamide kinase | Adenosyl cobinamide + ATP => Adenosyl cobinamide phosphate + ADP + H+ | cytosol | 2.7.1.156 | HMPREF1203_RS19105 | -
Adenosyl cobinamide phosphate guanyltransferase | Adenosyl cobinamide phosphate + GTP + H+ => Adenosine-GDP-cobinamide + Diphosphate | cytosol | 2.7.1.156 | 1073386.3.676_35.peg | -
Adenosylcobalamin 5-phosphate synthase | Adenosine-GDP-cobinamide + N1-(alpha-D-ribosyl)-5,6-dimethylbenzimidazole => Adenosylcobalamin + GMP + H+ | cytosol | 3.1.3.73 | 1073386.3.678_37.peg | -
Adenosyl cobinamide kinase (GTP) | Adenosyl cobinamide + GTP => Adenosyl cobinamide phosphate + GDP + H+ | cytosol | 2.7.1.156 | HMPREF1203_RS19105 | -
precorrin-3B C17-methyltransferase | S-Adenosyl-L-methionine + cobalt-precorrin 3 => S-Adenosyl-L-homocysteine + cobalt-precorrin 4 | cytosol | 2.1.1.131 | 1073386.3.705_9_24.peg or 1073386.3.707_9.peg | -
Precorrin-5 C1-methyltransferase, step 2 | S-Adenosyl-L-methionine + Cobalt-precorrin-5b => S-Adenosyl-L-homocysteine + cobalt-precorrin 6 | cytosol | - | 1073386.3.708_15_13.peg | -
precorrin-6A reductase | cobalt-precorrin 6 + H+ + NADPH => cobalt-dihydro-precorrin 6 + NADP+ | cytosol | 1.3.1.54 | 1073386.3.708_15_13.peg | -
precorrin-6Y C5,15-methyltransferase (decarboxylating) | 2 S-Adenosyl-L-methionine + cobalt-dihydro-precorrin 6 => 2 S-Adenosyl-L-homocysteine + CO2 + cobalt-precorrin 8 + H+ | cytosol | 2.1.1.132 | 1073386.3.706_21_17.peg | -
precorrin-8X methylmutase | cobalt-precorrin 8 <=> Cobyrinate | cytosol | 5.4.1.2 | 1073386.3.705_9_24.peg | -
Cob(II)yrinate a,c-diamide synthase (glutamine-hydrolysing) | 2 ATP + Cobyrinate + 2 L-glutamine + H2O => 2 ADP + Cob(II)yrinate a,c diamide + 2 L-glutamate + H+ + Diphosphate | cytosol | 6.3.1.- | 1073386.3.695_27.peg | -
Oxygen Independent coproporphyrinogen-III oxidase | 2 S-Adenosyl-L-methionine + Coproporphyrinogen III => 2 CO2 + 2 5-Deoxyadenosine + 2 L-methionine + Protoporphyrinogen IX | cytosol | 1.3.99.22 | HMPREF1203_RS12045 | -
cob(I)yrinic acid a,c-diamide adenosyltransferase | ATP + Cob(I)yrinate a,c diamide + H+ => Adenosyl cobyrinate diamide + triphosphate(5-) | cytosol | 2.5.1.17 | 1073386.3.4085_30.peg or 1073386.3.694_30.peg | -
adenosylcobyric acid synthase (glutamine-hydrolysing) | Adenosyl cobyrinate diamide + 4 ATP + 4 L-glutamine + 4 H2O => adenosyl-cobyric acid + 4 ADP + 4 L-glutamate + 4 H+ + 4 phosphate | cytosol | 6.3.5.10 | 1073386.3.681.peg | -
adenosylcobinamide-phosphate synthase | adenosyl-cobyric acid + D-1-Aminopropan-2-ol O-phosphate + ATP => Adenosyl cobinamide phosphate + ADP + H+ + phosphate | cytosol | 6.3.1.10 | 1073386.3.679_33.peg | -
precorrin-3B C17-methyltransferase | S-Adenosyl-L-methionine + Precorrin 3B => S-Adenosyl-L-homocysteine + 3 H+ + Precorrin 4 | cytosol | 2.1.1.131 | 1073386.3.705_9_24.peg or 1073386.3.707_9.peg | -
precorrin-4 C11-methyltransferase | S-Adenosyl-L-methionine + Precorrin 4 => S-Adenosyl-L-homocysteine + H+ + Precorrin 5 | cytosol | 2.1.1.133 | 1073386.3.707_9.peg | -
precorrin-6A reductase | H+ + NADPH + Precorrin 6A => NADP+ + Precorrin 6B | cytosol | 1.3.1.54 | 1073386.3.708_15_13.peg | -
precorrin-6Y C5,15-methyltransferase (decarboxylating) | 2 S-Adenosyl-L-methionine + Precorrin 6B => 2 S-Adenosyl-L-homocysteine + CO2 + 2 H+ + Precorrin 8 | cytosol | 2.1.1.132 | 1073386.3.706_21_17.peg | -
precorrin-8X methylmutase | H+ + Precorrin 8 => Hydrogenobyrinate | cytosol | 5.4.1.2 | 1073386.3.705_9_24.peg | -
Hydrogenobyrinate  <=> Hydrogenobyrinate a,c diamide | 2 ATP + 2 L-glutamine + H2O + Hydrogenobyrinate => 2 ADP + 2 L-glutamate + H+ + Hydrogenobyrinate a,c diamide + Diphosphate | cytosol | 6.3.5.9, 6.3.5.11 | 1073386.3.695_27.peg | -
alpha-ribazole 5-phosphate phosphatase | N1-(5-Phospho-alpha-D-ribosyl)-5,6-dimethylbenzimidazole + H2O => phosphate + N1-(alpha-D-ribosyl)-5,6-dimethylbenzimidazole | cytosol | 3.1.3.- | HMPREF1203_RS19090 | -
threonine-phosphate decarboxylase | H+ + L-Threonine O-3-phosphate => D-1-Aminopropan-2-ol O-phosphate + CO2 | cytosol | 4.1.1.81 | 1073386.3.680.peg | -
uroporphyrinogen methyltransferase | 2 S-Adenosyl-L-methionine + Uroporphyrinogen III => 2 S-Adenosyl-L-homocysteine + dihydrosirohydrochlorin + H+ | cytosol | 2.1.1.107 | - | -
precorrin-2 C20-methyltransferase | S-Adenosyl-L-methionine + dihydrosirohydrochlorin => S-Adenosyl-L-homocysteine + H+ + Precorrin 3 A | cytosol | 2.1.1.130 | 1073386.3.343.peg | -
sirohydrochlorin dehydrogenase (NAD) | dihydrosirohydrochlorin + NAD+ => H+ + NADH + sirohydrochlorin | cytosol | 1.3.1.76, 2.1.1.107 | - | -
sirohydrochlorin cobaltochelatase, irreversible | Co2+ + sirohydrochlorin => cobalt-precorrin 2 + H+ | cytosol | 4.99.1.3 | 1073386.3.702_3.peg | -
sirohydrochlorin ferrochelatase | Fe2+ + sirohydrochlorin => 3 H+ + Siroheme | cytosol | 2.1.1.107, 1.3.1.76, 4.99.1.4 | HMPREF1203_RS19000 | -